Phenylalanine, tyrosine and tryptophan biosynthesis in an organism or community that the file does not name
Subsystem of TBhypo680_SEED_model (joshamilton/Hamilton_acI_2017), a genome-scale metabolic model of an organism or community that the file does not name. It holds 13 reactions and 13 genes.
The model file names no subsystems; reactions are grouped by the subsystem or pathway that their identifiers have in BiGG, VMH, KEGG or MetaCyc, so a group may be only a fragment of its pathway.

reaction | equation | compartment | EC | gene rule | PMID
Phosphoenolpyruvate:D-erythrose-4-phosphate | D-Erythrose4-phosphate + H2O + Phosphoenolpyruvate => DAHP + H+ + Phosphate | cytosol_0 | 2.5.1.54 | unknown genes and TBhypo680_CDS_1732 | -
2-Dehydro-3-deoxy-D-arabino-heptonate 7-phosphate phosphate-lyase | DAHP => H+ + 5-Dehydroquinate + Phosphate | cytosol_0 | 4.6.1.3 | TBhypo680_CDS_2223 | -
3-Dehydroquinate hydro-lyase | 5-Dehydroquinate => H2O + 3-Dehydroshikimate | cytosol_0 | 4.2.1.10 | TBhypo680_CDS_2222 | -
Shikimate:NADP+ 5-oxidoreductase | NADP + Shikimate <=> H+ + 3-Dehydroshikimate + NADPH | cytosol_0 | 1.1.1.25 | TBhypo680_CDS_2226 | -
1-(2-Carboxyphenylamino)-1-deoxy-D-ribulose-5-phosphate | H+ + 1-(2-carboxyphenylamino)-1-deoxyribulose 5-phosphate => Indoleglycerol phosphate + H2O + CO2 | cytosol_0 | 4.1.1.48 | TBhypo680_CDS_2362 | -
(1S,2R)-1-C-(indol-3-yl)glycerol 3-phosphate | Indoleglycerol phosphate <=> Glyceraldehyde3-phosphate + indol | cytosol_0 | 4.2.1.20 | TBhypo680_CDS_2360 and TBhypo680_CDS_2361 | -
L-Serine hydro-lyase (adding indoleglycerol-phosphate) | indol + L-Serine => L-Tryptophan + H2O | cytosol_0 | 4.2.1.20 | TBhypo680_CDS_2360 and TBhypo680_CDS_2361 | -
Prephenate hydro-lyase (decarboxylating) | Prephenate + H+ => H2O + CO2 + Phenylpyruvate | cytosol_0 | 4.2.1.91 | TBhypo680_CDS_2340 | -
Phosphoenolpyruvate:3-phosphoshikimate | 3-phosphoshikimate + Phosphoenolpyruvate <=> 5-O--1-Carboxyvinyl-3-phosphoshikimate + H+ + Phosphate | cytosol_0 | 2.5.1.19 | TBhypo680_CDS_1669 | -
5-O-(1-Carboxyvinyl)-3-phosphoshikimate phosphate-lyase | 5-O--1-Carboxyvinyl-3-phosphoshikimate => H+ + Phosphate + Chorismate | cytosol_0 | 4.2.3.5 | TBhypo680_CDS_2225 | -
Chorismate pyruvate-lyase (amino-accepting) | NH3 + Chorismate => H+ + Pyruvate + H2O + Anthranilate | cytosol_0 | 4.1.3.27 | TBhypo680_CDS_2343 and TBhypo680_CDS_2364 | -
N-(5-Phospho-D-ribosyl)anthranilate:pyrophosphate | Anthranilate + PRPP => N-5-phosphoribosyl-anthranilate + PPi | cytosol_0 | 2.4.2.18 | TBhypo680_CDS_1925 | -
Chorismate pyruvate-lyase (amino-accepting) | L-Glutamine + Chorismate => H+ + Pyruvate + L-Glutamate + Anthranilate | cytosol_0 | 4.1.3.27 | TBhypo680_CDS_2343 and TBhypo680_CDS_2364 | -

Genes: TBhypo680_CDS_2223, TBhypo680_CDS_1732, TBhypo680_CDS_2360, TBhypo680_CDS_2361, TBhypo680_CDS_2362, TBhypo680_CDS_2222, TBhypo680_CDS_2340, TBhypo680_CDS_2343, TBhypo680_CDS_2364, TBhypo680_CDS_2225, TBhypo680_CDS_1669, TBhypo680_CDS_2226, TBhypo680_CDS_1925